# Bacterial secretion system - Helicobacter pylori Shi470
KEGG pathway hps03070
Organism: Helicobacter pylori Shi470 (Prokaryotes > Bacteria > Campylobacterota > Helicobacter)
Genes are placed on KEGG's reference pathway by orthology. The organism may not use every step.
Class: Environmental Information Processing > Membrane transport

Genes
* secD (HPSH_08035): preprotein translocase subunit SecD [K03072]
* secF (HPSH_08040): preprotein translocase subunit SecF [K03074]
* secE (HPSH_06230): preprotein translocase subunit SecE [K03073]
* secG (HPSH_06505): preprotein translocase subunit SecG [K03075]
* secY (HPSH_06725): preprotein translocase subunit SecY [K03076]
* yajC (HPSH_08030): preprotein translocase subunit YajC [K03210]
* HPSH_07420: putative inner membrane protein translocase component YidC [K03217]
* HPSH_02880: preprotein translocase subunit SecA [K03070; EC 7.4.2.8]
* HPSH_03010: cell division protein (ftsY) [K03110]
* HPSH_05945: signal recognition particle protein [K03106; EC 3.6.5.4]
* HPSH_01655: sec-independent protein translocase protein [K03116]
* HPSH_02020: sec-independent translocase [K03117]
* HPSH_02015: hypothetical protein [K03118]
* HPSH_04675: vacuolating cytotoxin A [K11028]
* HPSH_04600: hypothetical protein [K03203]
* HPSH_04300: cag pathogenicity island protein (cag alpha) [K03196; EC 7.4.2.8]
* HPSH_07250: type IV secretion system ATPase [K03196; EC 7.4.2.8]
* HPSH_04565: VIRB11 [K03196; EC 7.4.2.8]
* HPSH_04545: conjugal transfer protein (traG) [K03205; EC 7.4.2.8]
